gapfilled_cpd00008_c0 (C-CoMP-STC/GEM-mit1002): Folate biosynthesis
Organism: an organism or community that the file does not name
17 reactions and 18 genes.
The model file names no subsystems; reactions are grouped by the subsystem or pathway that their identifiers have in BiGG, VMH, KEGG or MetaCyc, so a group may be only a fragment of its pathway.

reaction | equation | compartment | EC | gene rule | PMID
rxn01313_c0: 5,6,7,8-tetrahydrobiopterin:NAD+ oxidoreductase | NADH + H+ + Dihydrobiopterin ⇌ NAD + Tetrahydrobiopterin | cytosol | 1.5.1.34, 1.6.99.7 | 826 | -
rxn01314_c0: 5,6,7,8-tetrahydrobiopterin:NADP+ oxidoreductase | NADPH + H+ + Dihydrobiopterin ⇌ NADP + Tetrahydrobiopterin | cytosol | 1.5.1.34 | 826 | -
rxn01257_c0: chorismate:L-glutamine aminotransferase | L-Glutamine + Chorismate ⇌ L-Glutamate + ADC | cytosol | 2.6.1.85 | 1929 or 423 | -
rxn01603_c0: 7,8-dihydropteroate:L-glutamate ligase (ADP-forming) | ATP + L-Glutamate + Dihydropteroate → ADP + Phosphate + H+ + Dihydrofolate | cytosol | 6.3.2.12, 6.3.2.17 | 2442 and 2442 | -
rxn00689_c0: Tetrahydrofolate:L-glutamate gamma-ligase (ADP-forming) | ATP + L-Glutamate + Tetrahydrofolate → ADP + Phosphate + H+ + THF-L-glutamate | cytosol | 6.3.2.17 | 2442 | -
rxn03841_c0: 4-amino-4-deoxychorismate pyruvate-lyase | ADC → Pyruvate + H+ + ABEE | cytosol | 4.1.3.38 | 1667 | -
rxn02201_c0: 2-amino-4-hydroxy-6-hydroxymethyl-7,8-dihydropteridine-diphosphate:4-aminobenzoate 2-amino-4-hydroxydihydropteridine-6-methenyltransferase | ABEE + 2-Amino-4-hydroxy-6-hydroxymethyl-7-8-dihydropteridinediphosphate → PPi + H+ + Dihydropteroate | cytosol | 2.5.1.15 | 3572 or 721 or 1789 | -
rxn02200_c0: 2-amino-4-hydroxy-6-hydroxymethyl-7,8-dihydropteridine:4-aminobenzoate 2-amino-4-hydroxydihydropteridine-6-methenyltransferase | ABEE + 6-hydroxymethyl dihydropterin ⇌ H2O + Dihydropteroate | cytosol | 2.5.1.15 | 3572 or 721 or 1789 | -
rxn00302_c0: GTP 8,9-hydrolase | H2O + GTP → Formamidopyrimidine nucleoside triphosphate | cytosol | 3.5.4.16 | 3740 or 3636 | -
rxn03419_c0: formamidopyrimidine nucleoside triphosphate amidohydrolase | H2O + Formamidopyrimidine nucleoside triphosphate ⇌ Formate + H+ + 2,5-Diaminopyrimidine nucleoside triphosphate | cytosol | 3.5.4.16 | 3740 or 3636 | -
rxn03421_c0: 2,5-Diaminopyrimidine nucleoside triphosphate mutase | 2,5-Diaminopyrimidine nucleoside triphosphate ⇌ 2,5-Diamino-6-(5'-triphosphoryl-3',4'-trihydroxy-2'-oxopentyl)- amino-4-oxopyrimidine | cytosol | 3.5.4.16 | 3740 or 3636 | -
rxn03174_c0: 2-Amino-4-hydroxy-6-(erythro-1,2,3-trihydroxypropyl) dihydropteridine triphosphate hydrolase | 2,5-Diamino-6-(5'-triphosphoryl-3',4'-trihydroxy-2'-oxopentyl)- amino-4-oxopyrimidine → H2O + 7,8-Dihydroneopterin 3'-triphosphate | cytosol | 3.5.4.16 | 3740 or 1893 or 3636 | -
rxn03173_c0: Dihydroneopterin triphosphate pyrophosphatase | H2O + 7,8-Dihydroneopterin 3'-triphosphate → PPi + 2 H+ + Dihydroneopterin phosphate | cytosol | 3.6.1.-, 3.6.1.67 | 1290 | -
rxn03167_c0: 2-Amino-4-hydroxy-6-(erythro-1,2,3-trihydroxypropyl) dihydropteridine triphosphate phosphohydrolase (alkaline optimum) | 3 H2O + 7,8-Dihydroneopterin 3'-triphosphate → 3 Phosphate + 3 H+ + Dihydroneopterin | cytosol | 3.1.3.1 | 2338 or 2948 or 2731 or 3489 | -
rxn02504_c0: 2-amino-4-hydroxy-6-(D-erythro-1,2,3-trihydroxypropyl)-7,8-dihydropteridine glycolaldehyde-lyase | Dihydroneopterin ⇌ Glycolaldehyde + 6-hydroxymethyl dihydropterin | cytosol | 4.1.2.25 | 720 | -
rxn02503_c0: ATP:2-amino-4-hydroxy-6-hydroxymethyl-7,8-dihydropteridine 6'-pyrophosphotransferase | ATP + 6-hydroxymethyl dihydropterin → AMP + H+ + 2-Amino-4-hydroxy-6-hydroxymethyl-7-8-dihydropteridinediphosphate | cytosol | 2.7.6.3 | 3572 or 721 | -
rxn07436_c0: 7-aminomethyl-7-carbaguanine:NADP+ oxidoreductase | 2 NADP + Base Q ⇌ 2 NADPH + 3 H+ + 7-Cyano-7-deazaguanine | cytosol | 1.7.1.13 | 963 | -